One subsystem of Clostridium_difficile_BI1_SEED_model (emmamglass/reconstructor), a genome-scale metabolic model of Clostridioides difficile BI1: 6 reactions and 5 genes.
The model file names no subsystems; reactions are grouped by the subsystem or pathway that their identifiers have in BiGG, VMH, KEGG or MetaCyc, so a group may be only a fragment of its pathway.

reaction | equation | compartment | EC | gene rule | PMID
UDP N acetylmuramoyl L alanyl D glutamate L lysine gamma ligase ADP forming | ATP + L-Lysine + UDP-N-acetylmuramoyl-L-alanyl-D-glutamate <=> ADP + Phosphate + H+ + UDP-N-acetylmuramoyl-L-alanyl-D-glutamyl-L-lysine | cytosol_0 | 6.3.2.7 | fig|699034.5.peg.3472 | -
Undecaprenyl-diphosphate phosphohydrolase | H2O + Bactoprenyl diphosphate => Phosphate + 2 H+ + Undecaprenylphosphate | cytosol_0 | 3.6.1.27 | fig|699034.5.peg.2948 or fig|699034.5.peg.1264 | -
UDPMurAcoyl L Ala D gamma Glu L Lys D Ala D Ala undecaprenyl phosphate phospho N acetylmuramoyl pentapeptide transferase | Undecaprenylphosphate + UDPMurAc(oyl-L-Ala-D-gamma-Glu-L-Lys-D-Ala-D-Ala) <=> UMP + MurAc(oyl-L-Ala-D-gamma-Glu-L-Lys-D-Ala-D-Ala)-diphospho- undecaprenol | cytosol_0 | 2.7.8.13 | fig|699034.5.peg.2661 | -
UDP N acetylmuramoyl L alanyl gamma D glutamyl meso 2 6 diaminopimeloyl D alanyl D alanine undecaprenyl phosphate phospho N acetylmuramoyl pentapeptide transferase | Undecaprenylphosphate + UDP-N-acetylmuramoyl-L-alanyl-D-glutamyl-6-carboxy-L-lysyl-D-alanyl- D-alanine <=> UMP + Undecaprenyl-diphospho-N-acetylmuramoyl-L-alanyl-D-glutamyl-meso-2-6-diaminopimeloyl-D-alanyl-D-alanine | cytosol_0 | 2.7.8.13 | fig|699034.5.peg.2661 | -
UDP N acetyl D glucosamine undecaprenyl diphospho N acetylmuramoyl L alanyl gamma D glutamyl meso 2 6 diaminopimeloyl D alanyl D alanine 4 beta N acetylglucosaminlytransferase | UDP-N-acetylglucosamine + Undecaprenyl-diphospho-N-acetylmuramoyl-L-alanyl-D-glutamyl-meso-2-6-diaminopimeloyl-D-alanyl-D-alanine <=> UDP + Undecaprenyl-diphospho-N-acetylmuramoyl--N-acetylglucosamine-L-ala-D-glu-meso-2-6-diaminopimeloyl-D-ala-D-ala | cytosol_0 | 2.4.1.227 | fig|699034.5.peg.2658 | -
UDP N acetyl D glucosamine N acetyl alpha D muramyloyl L Ala gamma D Glu L Lys D Ala D Ala diphosphoundecaprenol 4 beta N acetylglucosaminlytransferase | UDP-N-acetylglucosamine + MurAc(oyl-L-Ala-D-gamma-Glu-L-Lys-D-Ala-D-Ala)-diphospho- undecaprenol <=> UDP + Undecaprenyl-diphospho-N-acetylmuramoyl-(N-acetylglucosamine)-L-alanyl-gamma-D-glutamyl-L-lysyl-D-alanyl-D-alanine | cytosol_0 | 2.4.1.227 | fig|699034.5.peg.2658 | -

Subsystem: Peptidoglycan biosynthesis